Path2Models BMID000000140344: Ethylbenzene degradation
Organism: Anaplasma phagocytophilum (strain HZ)
1 reaction and 1 gene.
The model assigns no subsystems; reactions are grouped by the KEGG pathway of their KEGG reaction, so a group may be only a fragment of its pathway. Arrows are two-way because the pipeline did not curate directions.

1. R05506 (MNXR59866_i), EC 2.3.1.-, 2.3.1.16
   CoA + 3-oxo-3-phenylpropionyl-CoA <=> acetyl-CoA(4-) + benzoyl-CoA  (intracellular)
   Genes: APH_0975